Path2Models BMID000000142353: Valine, leucine and isoleucine degradation
Organism: Staphylococcus aureus (strain MRSA ST398 / isolate S0385)
18 reactions and 16 genes.
The model assigns no subsystems; reactions are grouped by the KEGG pathway of their KEGG reaction, so a group may be only a fragment of its pathway. Arrows are two-way because the pipeline did not curate directions.

1. acetyl-CoA:acetoacetyl-CoA C-acetyltransferase (thioester-hydrolysing, carboxymethyl-forming), EC 2.3.3.10, 4.1.3.5
   H(+) + CoA + (3S)-3-hydroxy-3-methylglutaryl-CoA(5-) <-> acetoacetyl-CoA(4-) + H2O + acetyl-CoA(4-)  (intracellular)
   Genes: SAPIG2596

2. Acetyl-CoA:acetyl-CoA C-acetyltransferase, EC 2.3.1.16, 2.3.1.9
   CoA + acetoacetyl-CoA(4-) <-> 2 acetyl-CoA(4-)  (intracellular)
   Genes: SAPIG0434 or SAPIG0650

3. R07599, EC 1.2.4.4
   2 H(+) + 3-methyl-2-oxobutanoate + Thiamine diphosphate <-> CO(2) + 2-Methyl-1-hydroxypropyl-TPP  (intracellular)
   Genes: SAPIG1582 or SAPIG1583

4. R07600, EC 1.2.4.4
   H(+) + [Dihydrolipoyllysine-residue (2-methylpropanoyl)transferase] S-(2-methylpropanoyl)dihydrolipoyllysine + Thiamine diphosphate <-> 2-Methyl-1-hydroxypropyl-TPP + Enzyme N6-(lipoyl)lysine  (intracellular)
   Genes: SAPIG1582 or SAPIG1583

5. enzyme N6-(dihydrolipoyl)lysine:NAD+ oxidoreductase, EC 1.8.1.4
   H(+) + NADH(2-) + Enzyme N6-(lipoyl)lysine <-> dihydrolipoylprotein + NAD(+)  (intracellular)
   Genes: SAPIG1093 or SAPIG1584 or SAPIG1291 or SAPIG1292 or SAPIG1414 or SAPIG1415 or SAPIG1581 or SAPIG1582 or SAPIG1583 or SAPIG1090 or SAPIG1091 or SAPIG1092

6. (S)-2-methylbutanoyl-CoA:enzyme N6-(dihydrolipoyl)lysine S-(2-methylbutanoyl)transferase, EC 2.3.1.168
   dihydrolipoylprotein + 2-methylbutanoyl-CoA <-> CoA + [Dihydrolipoyllysine-residue (2-methylpropanoyl)transferase] S-(2-methylbutanoyl)dihydrolipoyllysine  (intracellular)
   Genes: SAPIG1581 or SAPIG1093 or SAPIG1582 or SAPIG1583 or SAPIG1584

7. R07604, EC 1.2.4.4
   H(+) + [Dihydrolipoyllysine-residue (2-methylpropanoyl)transferase] S-(2-methylbutanoyl)dihydrolipoyllysine + Thiamine diphosphate <-> 2-Methyl-1-hydroxybutyl-TPP + Enzyme N6-(lipoyl)lysine  (intracellular)
   Genes: SAPIG1582 or SAPIG1583 or SAPIG1093 or SAPIG1581 or SAPIG1584

8. R07603, EC 1.2.4.4
   2 H(+) + (S)-3-methyl-2-oxovalerate + Thiamine diphosphate <-> CO(2) + 2-Methyl-1-hydroxybutyl-TPP  (intracellular)
   Genes: SAPIG1582 or SAPIG1583 or SAPIG1093 or SAPIG1581 or SAPIG1584

9. R07601, EC 1.2.4.4
   2 H(+) + 4-methyl-2-oxopentanoate + Thiamine diphosphate <-> CO(2) + 3-Methyl-1-hydroxybutyl-TPP  (intracellular)
   Genes: SAPIG1582 or SAPIG1583

10. R07602, EC 1.2.4.4
   H(+) + [Dihydrolipoyllysine-residue (2-methylpropanoyl)transferase] S-(3-methylbutanoyl)dihydrolipoyllysine + Thiamine diphosphate <-> 3-Methyl-1-hydroxybutyl-TPP + Enzyme N6-(lipoyl)lysine  (intracellular)
   Genes: SAPIG1582 or SAPIG1583

11. 2-methylpropanoyl-CoA:enzyme N6-(dihydrolipoyl)lysine S-(2-methylpropanoyl)transferase, EC 2.3.1.168
   dihydrolipoylprotein + isobutyryl-CoA <-> CoA + [Dihydrolipoyllysine-residue (2-methylpropanoyl)transferase] S-(2-methylpropanoyl)dihydrolipoyllysine  (intracellular)
   Genes: SAPIG1581

12. 3-methylbutanoyl-CoA:enzyme N6-(dihydrolipoyl)lysine S-(3-methylbutanoyl)transferase, EC 2.3.1.168
   dihydrolipoylprotein + isovaleryl-CoA <-> CoA + [Dihydrolipoyllysine-residue (2-methylpropanoyl)transferase] S-(3-methylbutanoyl)dihydrolipoyllysine  (intracellular)
   Genes: SAPIG1581

13. L-leucine:NAD+ oxidoreductase (deaminating), EC 1.4.1.9
   H(+) + NADH(2-) + NH4(+) + 4-methyl-2-oxopentanoate <-> L-leucine zwitterion + H2O + NAD(+)  (intracellular)
   Genes: SAPIG0629

14. L-Leucine:2-oxoglutarate aminotransferase, EC 2.6.1.42, 2.6.1.6, 2.6.1.67
   4-methyl-2-oxopentanoate + L-glutamate <-> L-leucine zwitterion + 2-oxoglutarate  (intracellular)
   Genes: SAPIG0629

15. L-Valine:2-oxoglutarate aminotransferase, EC 2.6.1.42, 2.6.1.6
   3-methyl-2-oxobutanoate + L-glutamate <-> L-valine zwitterion + 2-oxoglutarate  (intracellular)
   Genes: SAPIG0629

16. L-Isoleucine:2-oxoglutarate aminotransferase, EC 2.6.1.42, 2.6.1.67
   2-oxoglutarate + L-isoleucine zwitterion <-> (S)-3-methyl-2-oxovalerate + L-glutamate  (intracellular)
   Genes: SAPIG0629

17. L-Isoleucine:oxygen oxidoreductase (deaminating), EC 1.4.3.2
   H2O + L-isoleucine zwitterion + dioxygen <-> NH4(+) + hydrogen peroxide + (S)-3-methyl-2-oxovalerate  (intracellular)
   Genes: SAPIG0629

18. L-Valine:NAD+ oxidoreductase(deaminating), EC 1.4.1.23, 1.4.1.9
   H(+) + NADH(2-) + NH4(+) + 3-methyl-2-oxobutanoate <-> L-valine zwitterion + H2O + NAD(+)  (intracellular)
   Genes: SAPIG0629